One subsystem of Bacteria_sp_5 (MetabioinfomicsLab/Sanguineti_2025_code), a genome-scale metabolic model of an organism or community that the file does not name: 31 reactions and 12 genes.

1. Formate:NAD+ oxidoreductase, EC 1.2.1.2
   NAD + Formate => CO2 + NADH  (cytosol)
   Genes: mca_mca_bin_89263_contig_93167_2069_120 and mca_mca_bin_89263_contig_93167_3413_2160

2. (S)-malate hydro-lyase (fumarate-forming), EC 4.2.1.2
   L-Malate <=> H2O + Fumarate  (cytosol)
   Genes: mca_mca_bin_89263_contig_146829_1779_394

3. Fumarate dependent DHORD, EC 1.3.98.1, 1.3.3.1
   Fumarate + S-Dihydroorotate => Succinate + Orotate  (cytosol)
   Genes: mca_mca_bin_89263_contig_160454_3615_4625

4. 2,3-Dihydroxy-3-methylbutanoate hydro-lyase, EC 4.2.1.9
   2,3-Dihydroxy-isovalerate => H2O + 3-Methyl-2-oxobutanoate  (cytosol)
   Genes: mca_mca_bin_89263_contig_64020_1632_3293

5. citrate hydroxymutase, EC 4.2.1.3, 4.2.1.4
   Citrate <=> Isocitrate  (cytosol)

6. isocitrate hydro-lyase (cis-aconitate-forming), EC 4.2.1.3, 4.2.1.4
   Isocitrate <=> H2O + cis-Aconitate  (cytosol)

7. citrate hydro-lyase (cis-aconitate-forming), EC 4.2.1.3, 4.2.1.4
   Citrate <=> H2O + cis-Aconitate  (cytosol)

8. isocitrate hydro-lyase (cis-aconitate-forming), EC 4.2.1.3, 4.2.1.4
   D-threo-Isocitric acid <=> H2O + cis-Aconitate  (cytosol)

9. isocitrate hydro-lyase (cis-aconitate-forming), EC 4.2.1.3, 4.2.1.4
   D-erythro-Isocitric acid <=> H2O + cis-Aconitate  (cytosol)

10. (R)-2,3-Dihydroxy-3-methylpentanoate hydro-lyase, EC 4.2.1.9
   2,3-Dihydroxy-3-methylvalerate => H2O + 3MOP  (cytosol)
   Genes: mca_mca_bin_89263_contig_64020_1632_3293

11. coproporphyrinogen-III:S-adenosyl-L-methionine oxidoreductase(decarboxylating), EC 1.3.99.22, 1.3.98.3
   2 S-Adenosyl-L-methionine + CoproporphyrinogenIII => 2 CO2 + 2 L-Methionine + ProtoporphyrinogenIX + 2 5'-Deoxyadenosine  (cytosol)
   Genes: mca_mca_bin_89263_contig_96473_2245_1319

12. quinone reductase, EC 7.1.1.2, 1.6.5.3
   H+ + NADH + Menaquinone 7 => NAD + mql7  (cytosol)
   Genes: (mca_mca_bin_89263_contig_123075_4144_3569 or mca_mca_bin_89263_contig_37877_1101_16 or mca_mca_bin_89263_contig_93167_3281_2160 or mca_mca_bin_89263_contig_93167_2069_120 or mca_mca_bin_89263_contig_96491_2263_812) and mca_mca_bin_89263_contig_141469_1223_3

13. NADH:ubiquinone oxidoreductase, EC 7.1.1.2, 1.6.5.3
   H+ + NADH + Q => NAD + QH2  (cytosol)
   Genes: (mca_mca_bin_89263_contig_123075_4144_3569 or mca_mca_bin_89263_contig_37877_1101_16 or mca_mca_bin_89263_contig_93167_3398_2157 or mca_mca_bin_89263_contig_93167_2069_120 or mca_mca_bin_89263_contig_96491_2263_812) and mca_mca_bin_89263_contig_141469_1223_3

14. (S)-dihydroorotate:quinone oxidoreductase, EC 1.3.98.1, 1.3.3.1
   S-Dihydroorotate + Ubiquinone-8 => Orotate + Ubiquinol-8  (cytosol)
   Genes: mca_mca_bin_89263_contig_160454_3615_4625

15. NADH dehydrogenase (ubiquinone-8 & 3 protons) (periplasm), EC 7.1.1.2, 1.6.5.3
   5 H+ [cytosol] + NADH [cytosol] + Ubiquinone-8 [cytosol] <=> NAD [cytosol] + 4 H+ [extracellular space] + Ubiquinol-8 [cytosol]
   Genes: (mca_mca_bin_89263_contig_123075_4144_3569 or mca_mca_bin_89263_contig_37877_1101_16 or mca_mca_bin_89263_contig_93167_3398_2157 or mca_mca_bin_89263_contig_93167_2069_120 or mca_mca_bin_89263_contig_96491_2263_812) and mca_mca_bin_89263_contig_141469_1223_3

16. dihydronicotinamide adenine dinucleotide-coenzyme Q reductase, EC 7.1.1.2, 1.6.5.3
   H+ + NADH + Ubiquinone-8 => NAD + Ubiquinol-8  (cytosol)
   Genes: (mca_mca_bin_89263_contig_123075_4144_3569 or mca_mca_bin_89263_contig_37877_1101_16 or mca_mca_bin_89263_contig_93167_3398_2157 or mca_mca_bin_89263_contig_93167_2069_120 or mca_mca_bin_89263_contig_96491_2263_812) and mca_mca_bin_89263_contig_141469_1223_3

17. Complex I dehydrogenase, EC 7.1.1.2, 1.6.5.3
   H+ + NADH + Ubiquinone-6 => NAD + Ubiquinol-6  (cytosol)
   Genes: (mca_mca_bin_89263_contig_123075_4144_3569 or mca_mca_bin_89263_contig_37877_1101_16 or mca_mca_bin_89263_contig_93167_3398_2157 or mca_mca_bin_89263_contig_93167_2069_120 or mca_mca_bin_89263_contig_96491_2263_812) and mca_mca_bin_89263_contig_141469_1223_3

18. dihydroxy-acid dehydratase (2,3-dihydroxy-3-methylpentanoate), EC 4.2.1.9
   2,3-Dihydroxy-3-methylvalerate => H2O + (R)-2-Oxo-3-methylpentanoate  (cytosol)
   Genes: mca_mca_bin_89263_contig_64020_1632_3293

19. NADH dehydrogenase (menaquinone-7 & 4 protons), EC 7.1.1.2, 1.6.5.3
   5 H+ [cytosol] + NADH [cytosol] + Menaquinone 7 [cytosol] => NAD [cytosol] + 4 H+ [extracellular space] + mql7 [cytosol]
   Genes: (mca_mca_bin_89263_contig_123075_4144_3569 or mca_mca_bin_89263_contig_37877_1101_16 or mca_mca_bin_89263_contig_93167_3398_2157 or mca_mca_bin_89263_contig_93167_2069_120 or mca_mca_bin_89263_contig_96491_2263_812) and mca_mca_bin_89263_contig_141469_1223_3

20. NADH dehydrogenase (methylmenaquinone-7 & 4 protons), EC 7.1.1.2, 1.6.5.3
   5 H+ [cytosol] + NADH [cytosol] + methylmenaquinone 7 [cytosol] <=> NAD [cytosol] + 4 H+ [extracellular space] + methymenaquinol 7 [cytosol]
   Genes: (mca_mca_bin_89263_contig_123075_4144_3569 or mca_mca_bin_89263_contig_37877_1101_16 or mca_mca_bin_89263_contig_93167_3398_2157 or mca_mca_bin_89263_contig_93167_2069_120 or mca_mca_bin_89263_contig_96491_2263_812) and mca_mca_bin_89263_contig_141469_1223_3

21. citrate hydroxymutase, EC 4.2.1.3, 4.2.1.4
   Citrate <=> D-threo-Isocitric acid  (cytosol)

22. citrate hydroxymutase, EC 4.2.1.3, 4.2.1.4
   Citrate <=> D-erythro-Isocitric acid  (cytosol)

23. (R)-2,3-Dihydroxy-3-methylbutanoate hydro-lyase, EC 4.2.1.9
   (2R)-2,3-dihydroxy-3-methylbutanoate => H2O + 3-Methyl-2-oxobutanoate  (cytosol)
   Genes: mca_mca_bin_89263_contig_64020_1632_3293

24. Dihydroorotate dehydrogenase, EC 1.3.98.1, 1.3.3.1
   O2 + S-Dihydroorotate => H2O2 + Orotate  (cytosol)
   Genes: mca_mca_bin_89263_contig_160454_3615_4625

25. dihydroorotic acid (menaquinone-8), EC 1.3.98.1, 1.3.3.1
   S-Dihydroorotate + Menaquinone 8 => Orotate + Menaquinol 8  (cytosol)
   Genes: mca_mca_bin_89263_contig_160454_3615_4625

26. NADH dehydrogenase (menaquinone-8 & 3 protons) (periplasm), EC 7.1.1.2, 1.6.5.3
   NAD [cytosol] + 3 H+ [extracellular space] + Menaquinol 8 [cytosol] => 4 H+ [cytosol] + NADH [cytosol] + Menaquinone 8 [cytosol]
   Genes: (mca_mca_bin_89263_contig_123075_4144_3569 or mca_mca_bin_89263_contig_37877_1101_16 or mca_mca_bin_89263_contig_93167_3398_2157 or mca_mca_bin_89263_contig_93167_2069_120 or mca_mca_bin_89263_contig_96491_2263_812) and mca_mca_bin_89263_contig_141469_1223_3

27. NADH dehydrogenase (menaquinone-8 & 0 protons), EC 7.1.1.2, 1.6.5.3
   H+ + NADH + Menaquinone 8 => NAD + Menaquinol 8  (cytosol)
   Genes: (mca_mca_bin_89263_contig_123075_4144_3569 or mca_mca_bin_89263_contig_37877_1101_16 or mca_mca_bin_89263_contig_93167_3398_2157 or mca_mca_bin_89263_contig_93167_2069_120 or mca_mca_bin_89263_contig_96491_2263_812) and mca_mca_bin_89263_contig_141469_1223_3

28. NADH dehydrogenase (menaquinone-8 & 2 protons), EC 7.1.1.2, 1.6.5.3
   3 H+ [cytosol] + NADH [cytosol] + Menaquinone 8 [cytosol] => NAD [cytosol] + 2 H+ [extracellular space] + Menaquinol 8 [cytosol]
   Genes: (mca_mca_bin_89263_contig_123075_4144_3569 or mca_mca_bin_89263_contig_37877_1101_16 or mca_mca_bin_89263_contig_93167_3398_2157 or mca_mca_bin_89263_contig_93167_2069_120 or mca_mca_bin_89263_contig_96491_2263_812) and mca_mca_bin_89263_contig_141469_1223_3

29. NADH dehydrogenase (demethylmenaquinone-8 & 3 protons) (periplasm), EC 7.1.1.2, 1.6.5.3
   NAD [cytosol] + 3 H+ [extracellular space] + 2-Demethylmenaquinol 8 [cytosol] => 4 H+ [cytosol] + NADH [cytosol] + 2-Demethylmenaquinone 8 [cytosol]
   Genes: (mca_mca_bin_89263_contig_123075_4144_3569 or mca_mca_bin_89263_contig_37877_1101_16 or mca_mca_bin_89263_contig_93167_3398_2157 or mca_mca_bin_89263_contig_93167_2069_120 or mca_mca_bin_89263_contig_96491_2263_812) and mca_mca_bin_89263_contig_141469_1223_3

30. quinone reductase, EC 7.1.1.2, 1.6.5.3
   H+ + NADH + 2-Demethylmenaquinone 8 => NAD + 2-Demethylmenaquinol 8  (cytosol)
   Genes: (mca_mca_bin_89263_contig_123075_4144_3569 or mca_mca_bin_89263_contig_37877_1101_16 or mca_mca_bin_89263_contig_93167_3281_2160 or mca_mca_bin_89263_contig_93167_2069_120 or mca_mca_bin_89263_contig_96491_2263_812) and mca_mca_bin_89263_contig_141469_1223_3

31. NADH dehydrogenase (demethylmenaquinone-8 & 2.8 protons), EC 7.1.1.2, 1.6.5.3
   3.8 H+ [cytosol] + NADH [cytosol] + 2-Demethylmenaquinone 8 [cytosol] => NAD [cytosol] + 2.8 H+ [extracellular space] + 2-Demethylmenaquinol 8 [cytosol]
   Genes: (mca_mca_bin_89263_contig_123075_4144_3569 or mca_mca_bin_89263_contig_37877_1101_16 or mca_mca_bin_89263_contig_93167_3398_2157 or mca_mca_bin_89263_contig_93167_2069_120 or mca_mca_bin_89263_contig_96491_2263_812) and mca_mca_bin_89263_contig_141469_1223_3

Genes: mca_mca_bin_89263_contig_93167_2069_120, mca_mca_bin_89263_contig_93167_3413_2160, mca_mca_bin_89263_contig_146829_1779_394, mca_mca_bin_89263_contig_64020_1632_3293, mca_mca_bin_89263_contig_96473_2245_1319, mca_mca_bin_89263_contig_123075_4144_3569, mca_mca_bin_89263_contig_37877_1101_16, mca_mca_bin_89263_contig_93167_3281_2160, mca_mca_bin_89263_contig_96491_2263_812, mca_mca_bin_89263_contig_141469_1223_3, mca_mca_bin_89263_contig_93167_3398_2157, mca_mca_bin_89263_contig_160454_3615_4625

Subsystem: seed.pwy375